One subsystem of EMBL GEMs Brevibacillus agri 5 2, a genome-scale metabolic model of Brevibacillus agri 5 2: 108 reactions and 50 genes.
The model file names no subsystems; reactions are grouped by the subsystem or pathway that their identifiers have in BiGG, VMH, KEGG or MetaCyc, so a group may be only a fragment of its pathway.

1. 3-oxoacyl-[acyl-carrier-protein] reductase (n-C4:0), EC 1.1.1.100
   Acetoacetyl-ACP + H+ + NADPH <=> (3R)-3-Hydroxyacyl-[acyl-carrier protein] + NADP+  (cytosol)
   Genes: WP_005828269.1 or ymfI or BA6348_RS14045 or BA6348_RS00485 or WP_025843698.1 or WP_025846746.1

2. 3-hydroxyacyl-[acyl-carrier-protein] dehydratase (n-C4:0), EC 4.2.1.58
   (3R)-3-Hydroxyacyl-[acyl-carrier protein] => But-2-enoyl-[acyl-carrier protein] + H2O  (cytosol)

3. Enoyl-[acyl-carrier-protein] reductase (NADH) (n-C4:0), EC 2.3.1.-
   But-2-enoyl-[acyl-carrier protein] + H+ + NADH => Butyryl-ACP (n-C4:0ACP) + NAD+  (cytosol)
   Genes: BA6348_RS11675

4. 3-oxoacyl-[acyl-carrier-protein] synthase (n-C6:0), EC 2.3.1.86
   Butyryl-ACP (n-C4:0ACP) + H+ + Malonyl-[acyl-carrier protein] => 3-Oxohexanoyl-[acyl-carrier protein] + Acyl carrier protein + CO2  (cytosol)
   Genes: fabF or BA6348_RS12975 or BA6348_RS07995

5. 3-oxoacyl-[acyl-carrier-protein] reductase (n-C6:0), EC 2.3.1.86
   3-Oxohexanoyl-[acyl-carrier protein] + H+ + NADPH <=> (R)-3-Hydroxyhexanoyl-[acyl-carrier protein] + NADP+  (cytosol)
   Genes: WP_005828269.1 or ymfI or BA6348_RS14045 or BA6348_RS00485 or WP_025843698.1 or WP_025846746.1

6. 3-hydroxyacyl-[acyl-carrier-protein] dehydratase (n-C6:0), EC 4.2.1.59
   (R)-3-Hydroxyhexanoyl-[acyl-carrier protein] => H2O + Trans-Hex-2-enoyl-[acyl-carrier protein]  (cytosol)

7. Enoyl-[acyl-carrier-protein] reductase (NADH) (n-C6:0), EC 2.3.1.-
   H+ + NADH + Trans-Hex-2-enoyl-[acyl-carrier protein] => Hexanoyl-ACP (n-C6:0ACP) + NAD+  (cytosol)
   Genes: BA6348_RS11675

8. 3-oxoacyl-[acyl-carrier-protein] synthase (n-C8:0), EC 2.3.1.86
   H+ + Hexanoyl-ACP (n-C6:0ACP) + Malonyl-[acyl-carrier protein] => 3-Oxooctanoyl-[acyl-carrier protein] + Acyl carrier protein + CO2  (cytosol)
   Genes: fabF or BA6348_RS12975 or BA6348_RS07995

9. 3-oxoacyl-[acyl-carrier-protein] reductase (n-C8:0), EC 2.3.1.86
   3-Oxooctanoyl-[acyl-carrier protein] + H+ + NADPH <=> (R)-3-Hydroxyoctanoyl-[acyl-carrier protein] + NADP+  (cytosol)
   Genes: WP_005828269.1 or ymfI or BA6348_RS14045 or BA6348_RS00485 or WP_025843698.1 or WP_025846746.1

10. 3-hydroxyacyl-[acyl-carrier-protein] dehydratase (n-C8:0), EC 4.2.1.59
   (R)-3-Hydroxyoctanoyl-[acyl-carrier protein] => H2O + Trans-Oct-2-enoyl-[acyl-carrier protein]  (cytosol)

11. Enoyl-[acyl-carrier-protein] reductase (NADH) (n-C8:0), EC 2.3.1.-
   H+ + NADH + Trans-Oct-2-enoyl-[acyl-carrier protein] => NAD+ + Octanoyl-ACP (n-C8:0ACP)  (cytosol)
   Genes: BA6348_RS11675

12. 3-oxoacyl-[acyl-carrier-protein] synthase (n-C10:0), EC 2.3.1.86
   H+ + Malonyl-[acyl-carrier protein] + Octanoyl-ACP (n-C8:0ACP) => 3-Oxodecanoyl-[acyl-carrier protein] + Acyl carrier protein + CO2  (cytosol)
   Genes: fabF or BA6348_RS12975 or BA6348_RS07995

13. 3-oxoacyl-[acyl-carrier-protein] reductase (n-C10:0), EC 2.3.1.86
   3-Oxodecanoyl-[acyl-carrier protein] + H+ + NADPH <=> (R)-3-Hydroxydecanoyl-[acyl-carrier protein] + NADP+  (cytosol)
   Genes: WP_005828269.1 or ymfI or BA6348_RS14045 or BA6348_RS00485 or WP_025843698.1 or WP_025846746.1

14. 3-hydroxyacyl-[acyl-carrier-protein] dehydratase (n-C10:0), EC 4.2.1.59
   (R)-3-Hydroxydecanoyl-[acyl-carrier protein] => H2O + Trans-Dec-2-enoyl-[acyl-carrier protein]  (cytosol)

15. Enoyl-[acyl-carrier-protein] reductase (NADH) (n-C10:0), EC 2.3.1.-
   H+ + NADH + Trans-Dec-2-enoyl-[acyl-carrier protein] => Decanoyl-ACP (n-C10:0ACP) + NAD+  (cytosol)
   Genes: BA6348_RS11675

16. 3-oxoacyl-[acyl-carrier-protein] synthase (n-C12:0), EC 2.3.1.86
   Decanoyl-ACP (n-C10:0ACP) + H+ + Malonyl-[acyl-carrier protein] => 3-Oxododecanoyl-[acyl-carrier protein] + Acyl carrier protein + CO2  (cytosol)
   Genes: fabF or BA6348_RS12975 or BA6348_RS07995

17. 3-oxoacyl-[acyl-carrier-protein] reductase (n-C12:0), EC 2.3.1.86
   3-Oxododecanoyl-[acyl-carrier protein] + H+ + NADPH <=> (R)-3-Hydroxydodecanoyl-[acyl-carrier protein] + NADP+  (cytosol)
   Genes: WP_005828269.1 or ymfI or BA6348_RS14045 or BA6348_RS00485 or WP_025843698.1 or WP_025846746.1

18. 3-hydroxyacyl-[acyl-carrier-protein] dehydratase (n-C12:0), EC 4.2.1.59
   (R)-3-Hydroxydodecanoyl-[acyl-carrier protein] => H2O + Trans-Dodec-2-enoyl-[acyl-carrier protein]  (cytosol)

19. Enoyl-[acyl-carrier-protein] reductase (NADH) (n-C12:0), EC 2.3.1.-
   H+ + NADH + Trans-Dodec-2-enoyl-[acyl-carrier protein] => Dodecanoyl-ACP (n-C12:0ACP) + NAD+  (cytosol)
   Genes: BA6348_RS11675

20. 3-oxoacyl-[acyl-carrier-protein] synthase (n-C14:0), EC 2.3.1.86
   Dodecanoyl-ACP (n-C12:0ACP) + H+ + Malonyl-[acyl-carrier protein] => 3-Oxotetradecanoyl-[acyl-carrier protein] + Acyl carrier protein + CO2  (cytosol)
   Genes: fabF or BA6348_RS12975 or BA6348_RS07995

21. 3-oxoacyl-[acyl-carrier-protein] reductase (n-C14:0), EC 2.3.1.86
   3-Oxotetradecanoyl-[acyl-carrier protein] + H+ + NADPH <=> (R)-3-Hydroxytetradecanoyl-[acyl-carrier protein] + NADP+  (cytosol)
   Genes: WP_005828269.1 or ymfI or BA6348_RS14045 or BA6348_RS00485 or WP_025843698.1 or WP_025846746.1

22. 3-hydroxyacyl-[acyl-carrier-protein] dehydratase (n-C14:0), EC 4.2.1.59
   (R)-3-Hydroxytetradecanoyl-[acyl-carrier protein] => H2O + Trans-Tetradec-2-enoyl-[acyl-carrier protein]  (cytosol)

23. Enoyl-[acyl-carrier-protein] reductase (NADH) (n-C14:0), EC 2.3.1.-
   H+ + NADH + Trans-Tetradec-2-enoyl-[acyl-carrier protein] => Myristoyl-ACP (n-C14:0ACP) + NAD+  (cytosol)
   Genes: BA6348_RS11675

24. 3-oxoacyl-[acyl-carrier-protein] synthase (n-C16:0), EC 2.3.1.86
   H+ + Malonyl-[acyl-carrier protein] + Myristoyl-ACP (n-C14:0ACP) => 3-Oxohexadecanoyl-[acyl-carrier protein] + Acyl carrier protein + CO2  (cytosol)
   Genes: fabF or BA6348_RS12975 or BA6348_RS07995

25. 3-oxoacyl-[acyl-carrier-protein] reductase (n-C16:0), EC 2.3.1.86
   3-Oxohexadecanoyl-[acyl-carrier protein] + H+ + NADPH <=> R-3-hydroxypalmitoyl-[acyl-carrier protein] + NADP+  (cytosol)
   Genes: WP_005828269.1 or ymfI or BA6348_RS14045 or BA6348_RS00485 or WP_025843698.1 or WP_025846746.1

26. 3-hydroxyacyl-[acyl-carrier-protein] dehydratase (n-C16:0), EC 4.2.1.59
   R-3-hydroxypalmitoyl-[acyl-carrier protein] => H2O + Trans-Hexadec-2-enoyl-[acyl-carrier protein]  (cytosol)

27. Enoyl-[acyl-carrier-protein] reductase (NADH) (n-C16:0), EC 1.3.1.9
   H+ + NADH + Trans-Hexadec-2-enoyl-[acyl-carrier protein] => NAD+ + Palmitoyl-ACP (n-C16:0ACP)  (cytosol)
   Genes: BA6348_RS11675

28. 3-oxoacyl-[acyl-carrier-protein] synthase (n-C18:0), EC 2.3.1.41
   H+ + Malonyl-[acyl-carrier protein] + Palmitoyl-ACP (n-C16:0ACP) => 3-Oxooctadecanoyl-[acyl-carrier protein] + Acyl carrier protein + CO2  (cytosol)
   Genes: fabF or BA6348_RS12975 or BA6348_RS07995

29. 3-oxoacyl-[acyl-carrier-protein] reductase (n-C18:0), EC 1.1.1.100
   3-Oxooctadecanoyl-[acyl-carrier protein] + H+ + NADPH <=> (R)-3-Hydroxyoctadecanoyl-[acyl-carrier protein] + NADP+  (cytosol)
   Genes: WP_005828269.1 or ymfI or BA6348_RS14045 or BA6348_RS00485 or WP_025843698.1 or WP_025846746.1

30. 3-hydroxyacyl-[acyl-carrier-protein] dehydratase (n-C18:0), EC 4.2.1.61
   (R)-3-Hydroxyoctadecanoyl-[acyl-carrier protein] => H2O + Trans-octadec-2-enoyl-[acyl-carrier protein]  (cytosol)

31. Enoyl-[acyl-carrier-protein] reductase (NADH) (n-C18:0), EC 1.3.1.9
   H+ + NADH + Trans-octadec-2-enoyl-[acyl-carrier protein] => NAD+ + Octadecanoyl-ACP (n-C18:0ACP)  (cytosol)
   Genes: BA6348_RS11675

32. Acyl-[acyl-carrier-protein] synthetase (n-C14:0), EC 6.2.1.20
   Acyl carrier protein + ATP + Tetradecanoate (n-C14:0) => AMP + Myristoyl-ACP (n-C14:0ACP) + Diphosphate  (cytosol)
   Genes: WP_025843940.1 or WP_025848059.1 or (acpP and WP_025848059.1)

33. Acyl-[acyl-carrier-protein] synthetase  (n-C14:1), EC 6.2.1.20
   Acyl carrier protein + ATP + Tetradecenoate (n-C14:1) => AMP + Diphosphate + Cis-tetradec-7-enoyl-[acyl-carrier protein] (n-C14:1)  (cytosol)
   Genes: WP_025843940.1 or WP_025848059.1 or (acpP and WP_025848059.1)

34. 3-oxoacyl-[acyl-carrier-protein] synthase (n-C16:1), EC 2.3.1.41
   H+ + Malonyl-[acyl-carrier protein] + Cis-tetradec-7-enoyl-[acyl-carrier protein] (n-C14:1) => 3-oxo-cis-palm-9-eoyl-[acyl-carrier protein] + Acyl carrier protein + CO2  (cytosol)
   Genes: fabF or BA6348_RS12975 or BA6348_RS07995

35. 3-oxoacyl-[acyl-carrier-protein] reductase (n-C16:1), EC 1.1.1.100
   3-oxo-cis-palm-9-eoyl-[acyl-carrier protein] + H+ + NADPH => (R)-3-hydroxy-cis-palm-9-eoyl-[acyl-carrier protein] + NADP+  (cytosol)
   Genes: WP_005828269.1 or ymfI or BA6348_RS14045 or BA6348_RS00485 or WP_025843698.1 or WP_025846746.1

36. 3-hydroxyacyl-[acyl-carrier-protein] dehydratase (n-C16:1), EC 4.2.1.61
   (R)-3-hydroxy-cis-palm-9-eoyl-[acyl-carrier protein] => H2O + Trans-3-cis-9-palmitoleoyl-[acyl-carrier protein]  (cytosol)

37. Enoyl-[acyl-carrier-protein] reductase (NADH) (n-C16:1), EC 1.3.1.9
   H+ + NADH + Trans-3-cis-9-palmitoleoyl-[acyl-carrier protein] => Cis-hexadec-9-enoyl-[acyl-carrier protein] (n-C16:1) + NAD+  (cytosol)
   Genes: BA6348_RS11675

38. 3-oxoacyl-[acyl-carrier-protein] synthase (n-C18:1), EC 2.3.1.179
   H+ + Cis-hexadec-9-enoyl-[acyl-carrier protein] (n-C16:1) + Malonyl-[acyl-carrier protein] => 3-oxo-cis-vacc-11-enoyl-[acyl-carrier protein] + Acyl carrier protein + CO2  (cytosol)
   Genes: fabF or BA6348_RS12975 or BA6348_RS07995

39. 3-oxoacyl-[acyl-carrier-protein] reductase (n-C18:1), EC 1.1.1.100
   3-oxo-cis-vacc-11-enoyl-[acyl-carrier protein] + H+ + NADPH => (R)-3-hydroxy-cis-vacc-11-enoyl-[acyl-carrier protein] + NADP+  (cytosol)
   Genes: WP_005828269.1 or ymfI or BA6348_RS14045 or BA6348_RS00485 or WP_025843698.1 or WP_025846746.1

40. 3-hydroxyacyl-[acyl-carrier-protein] dehydratase (n-C18:1), EC 4.2.1.61
   (R)-3-hydroxy-cis-vacc-11-enoyl-[acyl-carrier protein] => H2O + Trans-3-cis-11-vacceoyl-[acyl-carrier protein]  (cytosol)

41. Enoyl-[acyl-carrier-protein] reductase (NADH) (n-C18:1), EC 1.3.1.9
   H+ + NADH + Trans-3-cis-11-vacceoyl-[acyl-carrier protein] => NAD+ + Cis-octadec-11-enoyl-[acyl-carrier protein] (n-C18:1)  (cytosol)
   Genes: BA6348_RS11675

42. Acyl-[acyl-carrier-protein] synthetase  (n-C16:0), EC 6.2.1.20
   Acyl carrier protein + ATP + Hexadecanoate (n-C16:0) => AMP + Palmitoyl-ACP (n-C16:0ACP) + Diphosphate  (cytosol)
   Genes: WP_025843940.1 or WP_025848059.1 or (acpP and WP_025848059.1)

43. Acyl-[acyl-carrier-protein] synthetase  (n-C16:1)
   Acyl carrier protein + ATP + Hexadecenoate (n-C16:1) => AMP + Cis-hexadec-9-enoyl-[acyl-carrier protein] (n-C16:1) + Diphosphate  (cytosol)
   Genes: WP_025843940.1 or WP_025848059.1 or (acpP and WP_025848059.1)

44. Acyl-[acyl-carrier-protein] synthetase  (n-C18:1)
   Acyl carrier protein + ATP + Octadecenoate (n-C18:1) => AMP + Cis-octadec-11-enoyl-[acyl-carrier protein] (n-C18:1) + Diphosphate  (cytosol)
   Genes: WP_025843940.1 or WP_025848059.1 or (acpP and WP_025848059.1)

45. Acyl-[acyl-carrier-protein] synthetase  (n-C18:0), EC 6.2.1.20
   Acyl carrier protein + ATP + Octadecanoate (n-C18:0) => AMP + Octadecanoyl-ACP (n-C18:0ACP) + Diphosphate  (cytosol)
   Genes: WP_025843940.1 or (acpP and WP_025848059.1)

46. Acyl-[acyl-carrier-protein] synthetase  (n-C12:0), EC 6.2.1.
   Acyl carrier protein + ATP + Dodecanoate (n-C12:0) => AMP + Dodecanoyl-ACP (n-C12:0ACP) + Diphosphate  (cytosol)
   Genes: WP_025843940.1 or (acpP and WP_025848059.1)

47. Acyl-[acyl-carrier-protein] synthetase  (n-C10:0), EC 6.2.1.20
   Acyl carrier protein + ATP + Decanoate (n-C10:0) => AMP + Decanoyl-ACP (n-C10:0ACP) + Diphosphate  (cytosol)
   Genes: WP_025843940.1 or (acpP and WP_025848059.1)

48. Acyl-[acyl-carrier-protein] synthetase  (n-C8:0), EC 6.2.1.
   Acyl carrier protein + ATP + Octanoate (n-C8:0) => AMP + Octanoyl-ACP (n-C8:0ACP) + Diphosphate  (cytosol)
   Genes: WP_025843940.1 or (acpP and WP_025848059.1)

49. Fatty-acyl-ACP hydrolase, EC 3.1.2.21
   H2O + Octanoyl-ACP (n-C8:0ACP) => Acyl carrier protein + H+ + Octanoate (n-C8:0)  (cytosol)

50. Trans-2-decenoyl-ACP isomerase
   Trans-Dec-2-enoyl-[acyl-carrier protein] <=> Cis-dec-3-enoyl-[acyl-carrier protein] (n-C10:1)  (cytosol)

51. 3-oxoacyl-[acyl-carrier-protein] synthase (n-C12:1), EC 2.3.1.41
   Cis-dec-3-enoyl-[acyl-carrier protein] (n-C10:1) + H+ + Malonyl-[acyl-carrier protein] => 3-oxo-cis-dodec-5-enoyl-[acyl-carrier protein] + Acyl carrier protein + CO2  (cytosol)
   Genes: fabF or BA6348_RS12975 or BA6348_RS07995

52. 3-oxoacyl-[acyl-carrier-protein] reductase (n-C12:1), EC 1.1.1.100
   3-oxo-cis-dodec-5-enoyl-[acyl-carrier protein] + H+ + NADPH => (R)-3-hydroxy-cis-dodec-5-enoyl-[acyl-carrier protein] + NADP+  (cytosol)
   Genes: WP_005828269.1 or ymfI or BA6348_RS14045 or BA6348_RS00485 or WP_025843698.1 or WP_025846746.1

53. 3-hydroxyacyl-[acyl-carrier-protein] dehydratase (n-C12:1), EC 4.2.1.61
   (R)-3-hydroxy-cis-dodec-5-enoyl-[acyl-carrier protein] => H2O + Trans-3-cis-5-dodecenoyl-[acyl-carrier protein]  (cytosol)

54. Enoyl-[acyl-carrier-protein] reductase (NADH) (n-C12:1), EC 1.3.1.9
   H+ + NADH + Trans-3-cis-5-dodecenoyl-[acyl-carrier protein] => Cis-dodec-5-enoyl-[acyl-carrier protein] (n-C12:1) + NAD+  (cytosol)
   Genes: BA6348_RS11675

55. 3-oxoacyl-[acyl-carrier-protein] synthase (n-C14:1), EC 2.3.1.41
   Cis-dodec-5-enoyl-[acyl-carrier protein] (n-C12:1) + H+ + Malonyl-[acyl-carrier protein] => 3-oxo-cis-myristol-7-eoyl-[acyl-carrier protein] + Acyl carrier protein + CO2  (cytosol)
   Genes: fabF or BA6348_RS12975 or BA6348_RS07995

56. 3-oxoacyl-[acyl-carrier-protein] reductase (n-C14:1), EC 1.1.1.100
   3-oxo-cis-myristol-7-eoyl-[acyl-carrier protein] + H+ + NADPH => (R)-3-hydroxy-cis-myristol-7-eoyl-[acyl-carrier protein] + NADP+  (cytosol)
   Genes: WP_005828269.1 or ymfI or BA6348_RS14045 or BA6348_RS00485 or WP_025843698.1 or WP_025846746.1

57. 3-hydroxyacyl-[acyl-carrier-protein] dehydratase (n-C14:1), EC 4.2.1.61
   (R)-3-hydroxy-cis-myristol-7-eoyl-[acyl-carrier protein] => H2O + Trans-3-cis-7-myristoleoyl-[acyl-carrier protein]  (cytosol)

58. Enoyl-[acyl-carrier-protein] reductase (NADH) (n-C14:1), EC 1.3.1.9
   H+ + NADH + Trans-3-cis-7-myristoleoyl-[acyl-carrier protein] => NAD+ + Cis-tetradec-7-enoyl-[acyl-carrier protein] (n-C14:1)  (cytosol)
   Genes: BA6348_RS11675

59. D-alanine-D-alanine ligase (reversible), EC 6.3.2.4
   2 D-Alanine + ATP <=> ADP + D-Alanyl-D-alanine + H+ + Phosphate  (cytosol)
   Genes: WP_025844864.1

60. UDP-N-acetylmuramoyl-L-alanyl-D-glutamyl-meso-2,6-diaminopimeloyl-D-alanyl-D-alanine synthetase, EC 6.3.2.10
   D-Alanyl-D-alanine + ATP + UDP-N-acetylmuramoyl-L-alanyl-D-gamma-glutamyl-meso-2,6-diaminopimelate => ADP + H+ + Phosphate + UDP-N-acetylmuramoyl-L-alanyl-D-glutamyl-meso-2,6-diaminopimeloyl-D-alanyl-D-alanine  (cytosol)
   Genes: BA6348_RS18860 or WP_007784826.1

61. Phospho-N-acetylmuramoyl-pentapeptide-transferase (meso-2,6-diaminopimelate), EC 2.7.8.13
   Undecaprenyl phosphate + UDP-N-acetylmuramoyl-L-alanyl-D-glutamyl-meso-2,6-diaminopimeloyl-D-alanyl-D-alanine => Undecaprenyl-diphospho-N-acetylmuramoyl-L-alanyl-D-glutamyl-meso-2,6-diaminopimeloyl-D-alanyl-D-alanine + UMP  (cytosol)
   Genes: mraY

62. UDP-N-acetylglucosamine-N-acetylmuramyl-(pentapeptide)pyrophosphoryl-undecaprenol N-acetylglucosamine transferase, EC 2.4.1.227
   UDP-N-acetyl-D-glucosamine + Undecaprenyl-diphospho-N-acetylmuramoyl-L-alanyl-D-glutamyl-meso-2,6-diaminopimeloyl-D-alanyl-D-alanine => H+ + Undecaprenyl-diphospho-N-acetylmuramoyl-(N-acetylglucosamine)-L-ala-D-glu-meso-2,6-diaminopimeloyl-D-ala-D-ala + UDP  (cytosol)
   Genes: BA6348_RS01715 or WP_025843711.1 or WP_025845055.1

63. PBP substrate translocator
   Undecaprenyl-diphospho-N-acetylmuramoyl-(N-acetylglucosamine)-L-ala-D-glu-meso-2,6-diaminopimeloyl-D-ala-D-ala [cytosol] <=> Undecaprenyl-diphospho-N-acetylmuramoyl-(N-acetylglucosamine)-L-ala-D-glu-meso-2,6-diaminopimeloyl-D-ala-D-ala [extracellular space]
   Genes: BA6348_RS11985

64. Murein polymerizing transglycosylase 2 (three linked units)
   Two linked disacharide pentapeptide murein units (uncrosslinked, middle of chain) + Undecaprenyl-diphospho-N-acetylmuramoyl-(N-acetylglucosamine)-L-ala-D-glu-meso-2,6-diaminopimeloyl-D-ala-D-ala => H+ + Three linked disacharide pentapeptide murein units (uncrosslinked, middle of chain) + Undecaprenyl diphosphate  (extracellular space)
   Genes: BA6348_RS09525

65. Murein crosslinking transpeptidase 1A:(A2pm->D-ala) (periplasm)
   Three linked disacharide pentapeptide murein units (uncrosslinked, middle of chain) => 2 D-Alanine + Three disacharide linked murein units (pentapeptide crosslinked tetrapeptide (A2pm->D-ala) tetrapeptide corsslinked tetrapeptide (A2pm->D-ala)) (middle of chain)  (extracellular space)
   Genes: BA6348_RS09525

66. Murein D,D-carboxypeptidase (murein5px4px4p) (periplasm), EC 3.4.16.4
   H2O + Three disacharide linked murein units (pentapeptide crosslinked tetrapeptide (A2pm->D-ala) tetrapeptide corsslinked tetrapeptide (A2pm->D-ala)) (middle of chain) => D-Alanine + Three disacharide linked murein units (tetrapeptide crosslinked tetrapeptide (A2pm->D-ala) & tetrapeptide corsslinked tetrapeptide (A2pm->D-ala)) (middle of chain)  (extracellular space)
   Genes: BA6348_RS17145

67. Undecaprenyl-diphosphatase (periplasm)
   H2O + Undecaprenyl diphosphate => H+ + Phosphate + Undecaprenyl phosphate  (extracellular space)
   Genes: WP_007783395.1

68. Murein polymerizing transglycosylase
   2 Undecaprenyl-diphospho-N-acetylmuramoyl-(N-acetylglucosamine)-L-ala-D-glu-meso-2,6-diaminopimeloyl-D-ala-D-ala => 2 H+ + Two linked disacharide pentapeptide murein units (uncrosslinked, middle of chain) + 2 Undecaprenyl diphosphate  (extracellular space)
   Genes: BA6348_RS09525

69. Murein crosslinking transpeptidase 1A:(A2pm->D-ala) (periplasm)
   Two linked disacharide pentapeptide murein units (uncrosslinked, middle of chain) => D-Alanine + Two disacharide linked murein units, pentapeptide crosslinked tetrapeptide (A2pm->D-ala) (middle of chain)  (extracellular space)
   Genes: BA6348_RS09525

70. Murein D,D-carboxypeptidase (murein5px4p) (periplasm), EC 3.4.16.4
   H2O + Two disacharide linked murein units, pentapeptide crosslinked tetrapeptide (A2pm->D-ala) (middle of chain) => D-Alanine + Two disacharide linked murein units, tetrapeptide corsslinked tetrapeptide (A2pm->D-ala) (middle of chain)  (extracellular space)
   Genes: BA6348_RS17145

71. Murein crosslinking transpeptidase 1B:(A2pm->A2pm) (periplasm)
   Two linked disacharide pentapeptide murein units (uncrosslinked, middle of chain) => D-Alanyl-D-alanine + Two disacharide linked murein units, pentapeptide corsslinked tripeptide (A2pm->A2pm) (middle of chain)  (extracellular space)
   Genes: BA6348_RS09525

72. Murein D,D-carboxypeptidase (murein5p5p) (periplasm), EC 3.4.16.4
   H2O + Two linked disacharide pentapeptide murein units (uncrosslinked, middle of chain) => D-Alanine + Two linked disacharide pentapeptide and tetrapeptide murein units (uncrosslinked, middle of chain)  (extracellular space)
   Genes: BA6348_RS17145

73. Murein D,D-carboxypeptidase (murein5p4p) (periplasm), EC 3.4.16.4
   H2O + Two linked disacharide pentapeptide and tetrapeptide murein units (uncrosslinked, middle of chain) => D-Alanine + Two linked disacharide tetrapeptide murein units (uncrosslinked, middle of chain)  (extracellular space)
   Genes: BA6348_RS17145

74. Ethanolamine ammonia-lyase, EC 4.3.1.7
   Ethanolamine => Acetaldehyde + Ammonium  (cytosol)
   Genes: (WP_005827534.1 and WP_025844578.1) or (WP_025844578.1 and WP_025847621.1)

75. Fatty-acid-CoA ligase (decanoate transport via vectoral Co-A coupling)
   ATP [cytosol] + CoA [cytosol] + Decanoate (n-C10:0) [periplasm] + H+ [periplasm] => AMP [cytosol] + Decanoyl-CoA (n-C10:0CoA) [cytosol] + H+ [cytosol] + Diphosphate [cytosol]
   Genes: BA6348_RS16445 or BA6348_RS18590

76. Fatty-acid-CoA thioesterase (decanoate), EC 3.1.2.2
   Decanoyl-CoA (n-C10:0CoA) + H2O => CoA + Decanoate (n-C10:0) + H+  (cytosol)

77. Fatty-acid-CoA ligase (dodecanoate transport via vectoral Co-A coupling)
   ATP [cytosol] + CoA [cytosol] + Dodecanoate (n-C12:0) [periplasm] + H+ [periplasm] => AMP [cytosol] + Dodecanoyl-CoA (n-C12:0CoA) [cytosol] + H+ [cytosol] + Diphosphate [cytosol]
   Genes: BA6348_RS16445 or BA6348_RS18590

78. Fatty-acid-CoA thioesterase (dodecanoate), EC 3.1.2.2
   Dodecanoyl-CoA (n-C12:0CoA) + H2O => CoA + Dodecanoate (n-C12:0) + H+  (cytosol)

79. Fatty-acid-CoA ligase (tetradecanoate transport via vectoral Co-A coupling)
   ATP [cytosol] + CoA [cytosol] + H+ [periplasm] + Tetradecanoate (n-C14:0) [periplasm] => AMP [cytosol] + H+ [cytosol] + Diphosphate [cytosol] + Tetradecanoyl-CoA (n-C14:0CoA) [cytosol]
   Genes: BA6348_RS16445 or BA6348_RS18590

80. Fatty-acid-CoA thioesterase (tetradecanoate), EC 3.1.2.2
   H2O + Tetradecanoyl-CoA (n-C14:0CoA) => CoA + H+ + Tetradecanoate (n-C14:0)  (cytosol)
   Genes: BA6348_RS14615

81. Fatty-acid-CoA ligase (tetradecenoate transport via vectoral Co-A coupling)
   ATP [cytosol] + CoA [cytosol] + H+ [periplasm] + Tetradecenoate (n-C14:1) [periplasm] => AMP [cytosol] + H+ [cytosol] + Diphosphate [cytosol] + Tetradecenoyl-CoA (n-C14:1CoA) [cytosol]
   Genes: BA6348_RS16445 or BA6348_RS18590

82. Fatty-acid-CoA thioesterase (tetradecenoate)
   H2O + Tetradecenoyl-CoA (n-C14:1CoA) => CoA + H+ + Tetradecenoate (n-C14:1)  (cytosol)

83. Fatty-acid-CoA ligase (hexadecanoate transport via vectoral Co-A coupling)
   ATP [cytosol] + CoA [cytosol] + H+ [periplasm] + Hexadecanoate (n-C16:0) [periplasm] => AMP [cytosol] + H+ [cytosol] + Palmitoyl-CoA (n-C16:0CoA) [cytosol] + Diphosphate [cytosol]
   Genes: BA6348_RS16445 or BA6348_RS18590

84. Fatty-acid-CoA thioesterase (hexadecanoate), EC 3.1.2.22
   H2O + Palmitoyl-CoA (n-C16:0CoA) => CoA + H+ + Hexadecanoate (n-C16:0)  (cytosol)
   Genes: BA6348_RS14615

85. Fatty-acid-CoA ligase (hexadecenoate transport via vectoral Co-A coupling)
   ATP [cytosol] + CoA [cytosol] + H+ [periplasm] + Hexadecenoate (n-C16:1) [periplasm] => AMP [cytosol] + H+ [cytosol] + Hexadecenoyl-CoA (n-C16:1CoA) [cytosol] + Diphosphate [cytosol]
   Genes: BA6348_RS16445 or BA6348_RS18590

86. Fatty-acid-CoA thioesterase (hexadecenoate)
   H2O + Hexadecenoyl-CoA (n-C16:1CoA) => CoA + H+ + Hexadecenoate (n-C16:1)  (cytosol)
   Genes: BA6348_RS14615

87. Fatty-acid-CoA ligase (octadecanoate transport via vectoral Co-A coupling)
   ATP [cytosol] + CoA [cytosol] + H+ [periplasm] + Octadecanoate (n-C18:0) [periplasm] => AMP [cytosol] + H+ [cytosol] + Diphosphate [cytosol] + Stearoyl-CoA (n-C18:0CoA) [cytosol]
   Genes: BA6348_RS16445 or BA6348_RS18590

88. Fatty-acid-CoA ligase (octadecenoate transport via vectoral Co-A coupling)
   ATP [cytosol] + CoA [cytosol] + H+ [periplasm] + Octadecenoate (n-C18:1) [periplasm] => AMP [cytosol] + H+ [cytosol] + Octadecenoyl-CoA (n-C18:1CoA) [cytosol] + Diphosphate [cytosol]
   Genes: BA6348_RS16445 or BA6348_RS18590

89. Fatty-acid-CoA ligase (hexanoate transport via vectoral Co-A coupling)
   ATP [cytosol] + CoA [cytosol] + H+ [periplasm] + Hexanoate (n-C6:0) [periplasm] => AMP [cytosol] + H+ [cytosol] + Hexanoyl-CoA (n-C6:0CoA) [cytosol] + Diphosphate [cytosol]
   Genes: BA6348_RS16445 or BA6348_RS18590

90. Fatty-acid-CoA ligase (octanoate transport via vectoral Co-A coupling)
   ATP [cytosol] + CoA [cytosol] + H+ [periplasm] + Octanoate (n-C8:0) [periplasm] => AMP [cytosol] + H+ [cytosol] + Octanoyl-CoA (n-C8:0CoA) [cytosol] + Diphosphate [cytosol]
   Genes: BA6348_RS16445 or BA6348_RS18590

91. Fatty-acid-CoA thioesterase (octanoate)
   H2O + Octanoyl-CoA (n-C8:0CoA) => CoA + H+ + Octanoate (n-C8:0)  (cytosol)

92. Glucosamine-1-phosphate N-acetyltransferase, EC 2.3.1.157
   Acetyl-CoA + D-Glucosamine 1-phosphate => N-Acetyl-D-glucosamine 1-phosphate + CoA + H+  (cytosol)
   Genes: glmU

93. UDP-N-acetylglucosamine diphosphorylase, EC 2.7.7.23
   N-Acetyl-D-glucosamine 1-phosphate + H+ + UTP => Diphosphate + UDP-N-acetyl-D-glucosamine  (cytosol)
   Genes: glmU

94. UDP-N-acetylglucosamine 1-carboxyvinyltransferase, EC 2.5.1.7
   Phosphoenolpyruvate + UDP-N-acetyl-D-glucosamine => Phosphate + UDP-N-acetyl-3-O-(1-carboxyvinyl)-D-glucosamine  (cytosol)
   Genes: BA6348_RS04870 or murA or WP_025845050.1

95. UDP-N-acetylenolpyruvoylglucosamine reductase, EC 1.3.1.98
   H+ + NADPH + UDP-N-acetyl-3-O-(1-carboxyvinyl)-D-glucosamine => NADP+ + UDP-N-acetylmuramate  (cytosol)
   Genes: WP_025845053.1

96. UDP-N-acetylmuramoyl-L-alanine synthetase, EC 6.3.2.8
   L-Alanine + ATP + UDP-N-acetylmuramate => ADP + H+ + Phosphate + UDP-N-acetylmuramoyl-L-alanine  (cytosol)
   Genes: murC

97. UDP-N-acetylmuramoyl-L-alanyl-D-glutamate synthetase, EC 6.3.2.9
   ATP + D-Glutamate + UDP-N-acetylmuramoyl-L-alanine => ADP + H+ + Phosphate + UDP-N-acetylmuramoyl-L-alanyl-D-glutamate  (cytosol)
   Genes: WP_025845059.1

98. UDP-N-acetylmuramoyl-L-alanyl-D-glutamyl-meso-2,6-diaminopimelate synthetase, EC 6.3.2.13
   Meso-2,6-Diaminoheptanedioate + ATP + UDP-N-acetylmuramoyl-L-alanyl-D-glutamate => ADP + H+ + Phosphate + UDP-N-acetylmuramoyl-L-alanyl-D-gamma-glutamyl-meso-2,6-diaminopimelate  (cytosol)
   Genes: WP_025845062.1

99. UTP-glucose-1-phosphate uridylyltransferase (irreversible), EC 2.7.7.9
   D-Glucose 1-phosphate + H+ + UTP => Diphosphate + UDPglucose  (cytosol)
   Genes: WP_005834602.1

100. UDPglucose 6-dehydrogenase, EC 1.1.1.22
   H2O + 2 NAD+ + UDPglucose => 3 H+ + 2 NADH + UDP-D-glucuronate  (cytosol)
   Genes: WP_005834593.1 or WP_025846798.1

101. Glutamine-fructose-6-phosphate transaminase, EC 2.6.1.16
   D-Fructose 6-phosphate + L-Glutamine => D-Glucosamine 6-phosphate + L-Glutamate  (cytosol)
   Genes: WP_025845657.1

102. Phosphoglucosamine mutase, EC 5.4.2.10
   D-Glucosamine 1-phosphate <=> D-Glucosamine 6-phosphate  (cytosol)
   Genes: glmM

103. Glutamate racemase, EC 5.1.1.3
   D-Glutamate <=> L-Glutamate  (cytosol)
   Genes: WP_025846988.1

104. Mannose-1-phosphate guanylyltransferase (GDP), EC 2.7.7.22
   GDP + H+ + D-Mannose 1-phosphate => GDP-D-mannose + Phosphate  (cytosol)
   Genes: WP_005828429.1 or WP_005833764.1

105. GDP-mannose mannosyl hydrolase
   GDP-D-mannose + H2O => GDP + H+ + D-Mannose  (cytosol)
   Genes: BA6348_RS12335

106. Murein D,D-carboxypeptidase (murein5p3p) (periplasm), EC 3.4.16.4
   H2O + Two linked disacharide pentapeptide and tripeptide murein units (uncrosslinked, middle of chain) => D-Alanine + Two linked disacharide tetrapeptide and tripeptide murein units (uncrosslinked, middle of chain)  (extracellular space)
   Genes: BA6348_RS17145

107. Myo-inositol 1-phosphatase, EC 3.1.3.25
   H2O + 1D-myo-Inositol 1-phosphate => Myo-Inositol + Phosphate  (cytosol)
   Genes: BA6348_RS09425

108. Undecaprenyl-diphosphatase
   H2O + Undecaprenyl diphosphate => H+ + Phosphate + Undecaprenyl phosphate  (cytosol)
   Genes: BA6348_RS24505 or WP_007780514.1 or WP_007783395.1

Subsystem: Cell Envelope Biosynthesis